NAD Metabolism in an organism or community that the file does not name
Subsystem of SRR9206145.asm1 (Gibbons-Lab/2021_microbiome_course_data), a genome-scale metabolic model of an organism or community that the file does not name. It holds 5 reactions and 3 genes.
The model file names no subsystems; reactions are grouped by the subsystem or pathway that their identifiers have in BiGG, VMH, KEGG or MetaCyc, so a group may be only a fragment of its pathway.

1. Nicotinate-mononucleotide adenylyltransferase, EC 6.3.5.1
   ATP + Deamino-NAD+ + L-Glutamine + H2O → AMP + L-Glutamate + H+ + NAD+ + Diphosphate  (cytosol)
   Genes: k141_154_59

2. Nicotinamide ribonucleotide phosphohydrolase, EC 3.1.3.-, 3.1.3.5
   H2O + NMN → Phosphate + N Ribosylnicotinamide  (cytosol)
   Genes: k141_186_25

3. Purine nucleoside phosphorylase, EC 2.4.2.1
   Phosphate + N Ribosylnicotinamide ⇌ H+ + Nicotinamide + Alpha-D-Ribose 1-phosphate  (cytosol)
   Genes: k141_65_11

4. Nucleotide phosphatase, EC 2.4.2.1
   H+ + Nicotinate + Alpha-D-Ribose 1-phosphate → Nicotinate D-ribonucleoside + Phosphate  (cytosol)
   Genes: k141_65_11

5. 5'-nucleotidase, EC 3.1.3.-, 3.1.3.5
   H2O + Nicotinate D-ribonucleotide → Nicotinate D-ribonucleoside + Phosphate  (cytosol)
   Genes: k141_186_25